Pinene, camphor and geraniol degradation - Salmonella enterica subsp. enterica serovar Dublin
KEGG pathway sed00907
Organism: Salmonella enterica subsp. enterica serovar Dublin (Prokaryotes > Bacteria > Enterobacteria > Salmonella)
The steps and any description are KEGG's general ones. This genome's genes are matched to them by orthology.
Class: Metabolism > Metabolism of terpenoids and polyketides

[Reactions]
  Geraniol => Geranial. Geraniol + NADP+ <=> Geranial + NADPH + H+ (R03581, EC 1.1.1.183). Catalysed by alcohol/geraniol dehydrogenase (NADP+): SeD_A4871.
  7-Methyl-3-oxo-6-octenoyl-CoA => 5-Methylhex-4-enoyl-CoA. 7-Methyl-3-oxo-6-octenoyl-CoA + CoA <=> 5-Methylhex-4-enoyl-CoA + Acetyl-CoA (R08091, EC 2.3.1.16). Catalysed by acetyl-CoA acyltransferase: fadI (SeD_A2743), fadA (SeD_A4368).
  (2E)-5-Methylhexa-2,4-dienoyl-CoA => 3-Hydroxy-5-methylhex-4-enoyl-CoA. (2E)-5-Methylhexa-2,4-dienoyl-CoA + H2O <=> 3-Hydroxy-5-methylhex-4-enoyl-CoA (R08093, EC 4.2.1.17). Catalysed by 3-hydroxyacyl-CoA dehydrogenase / enoyl-CoA hydratase / 3-hydroxybutyryl-CoA epimerase: fadJ (SeD_A2742); 3-hydroxyacyl-CoA dehydrogenase / enoyl-CoA hydratase / 3-hydroxybutyryl-CoA epimerase / enoyl-CoA isomerase: fadB (SeD_A4369).
  3-Hydroxy-5-methylhex-4-enoyl-CoA => 5-Methyl-3-oxo-4-hexenoyl-CoA. 3-Hydroxy-5-methylhex-4-enoyl-CoA + NAD+ <=> 5-Methyl-3-oxo-4-hexenoyl-CoA + NADH + H+ (R08094, EC 1.1.1.35). Catalysed by 3-hydroxyacyl-CoA dehydrogenase / enoyl-CoA hydratase / 3-hydroxybutyryl-CoA epimerase: fadJ; 3-hydroxyacyl-CoA dehydrogenase / enoyl-CoA hydratase / 3-hydroxybutyryl-CoA epimerase / enoyl-CoA isomerase: fadB.
  5-Methyl-3-oxo-4-hexenoyl-CoA => 3-Methylcrotonyl-CoA. 5-Methyl-3-oxo-4-hexenoyl-CoA + CoA <=> 3-Methylcrotonyl-CoA + Acetyl-CoA (R08095, EC 2.3.1.16). Catalysed by acetyl-CoA acyltransferase: fadI, fadA.
  cis-2-Methyl-5-isopropylhexa-2,5-dienoyl-CoA => 3-Hydroxy-2,6-dimethyl-5-methylene-heptanoyl-CoA. cis-2-Methyl-5-isopropylhexa-2,5-dienoyl-CoA + H2O <=> 3-Hydroxy-2,6-dimethyl-5-methylene-heptanoyl-CoA (R06411, EC 4.2.1.17). Catalysed by 3-hydroxyacyl-CoA dehydrogenase / enoyl-CoA hydratase / 3-hydroxybutyryl-CoA epimerase: fadJ; 3-hydroxyacyl-CoA dehydrogenase / enoyl-CoA hydratase / 3-hydroxybutyryl-CoA epimerase / enoyl-CoA isomerase: fadB.
  trans-2-Methyl-5-isopropylhexa-2,5-dienoyl-CoA => 3-Hydroxy-2,6-dimethyl-5-methylene-heptanoyl-CoA. trans-2-Methyl-5-isopropylhexa-2,5-dienoyl-CoA + H2O <=> 3-Hydroxy-2,6-dimethyl-5-methylene-heptanoyl-CoA (R06412, EC 4.2.1.17). Catalysed by 3-hydroxyacyl-CoA dehydrogenase / enoyl-CoA hydratase / 3-hydroxybutyryl-CoA epimerase: fadJ; 3-hydroxyacyl-CoA dehydrogenase / enoyl-CoA hydratase / 3-hydroxybutyryl-CoA epimerase / enoyl-CoA isomerase: fadB.
  Nerol => cis-Citral. Nerol + NADP+ <=> cis-Citral + NADPH + H+ (R08083, EC 1.1.1.183). Catalysed by alcohol/geraniol dehydrogenase (NADP+): SeD_A4871.
